chorismate biosynthesis from 3-dehydroquinate in an organism or community that the file does not name
Subsystem of Leptolyngbya_sp.O-77 (paromita98/RECONSTRUCTION-OF-GENOME-SCALE-METABOLIC-MODEL), a genome-scale metabolic model of an organism or community that the file does not name. It holds 6 reactions and 4 genes.

- ATP + Shikimate -> H+ + ADP + 3-phosphoshikimate in the cytosol. ATP:shikimate 3-phosphotransferase (EC 2.7.1.71), encoded by NZ_AP017367_1_1911343_1911864.
- Phosphoenolpyruvate + 3-phosphoshikimate <-> Phosphate + 5-O--1-Carboxyvinyl-3-phosphoshikimate in the cytosol. Phosphoenolpyruvate:3-phosphoshikimate 5-O-(1-carboxyvinyl)-transferase (EC 2.5.1.19), no gene assigned.
- 5-O--1-Carboxyvinyl-3-phosphoshikimate -> Phosphate + Chorismate in the cytosol. 5-O-(1-Carboxyvinyl)-3-phosphoshikimate phosphate-lyase (chorismate-forming) (EC 4.2.3.5, 4.6.1.4), encoded by NZ_AP017367_1_1656657_1657727.
- NADP + Shikimate <-> H+ + NADPH + 3-Dehydroshikimate in the cytosol. Shikimate:NADP+ 3-oxidoreductase (EC 1.1.1.25), encoded by NZ_AP017367_1_1115588_1116457.
- NADP + Shikimate <-> H+ + NADPH + 5-Dehydroshikimate in the cytosol. Shikimate:NADP+ 5-oxidoreductase (EC 1.1.1.25), encoded by NZ_AP017367_1_1115588_1116457.
- 5-Dehydroquinate -> H2O + 3-Dehydroshikimate in the cytosol. 3-Dehydroquinate hydro-lyase (EC 4.2.1.10), encoded by NZ_AP017367_1_1286287_1285865.